Biotin metabolism in Staphylococcus aureus M0045
Subsystem of AGORA2 Staphylococcus aureus M0045, a genome-scale metabolic model of Staphylococcus aureus M0045, version 2.01. It holds 4 reactions and 5 genes.

reaction | equation | compartment | EC | gene rule | PMID
8-amino-7-oxononanoate synthase | L-alanine + H+ + Pimeloyl-CoA <=> 8-Amino-7-oxononanoate + CO2 + CoA | cytosol | 2.3.1.47 | - | -
adenosylmethionine-8-amino-7-oxononanoate transaminase | 8-Amino-7-oxononanoate + S-Adenosyl-L-methionine <=> S-Adenosyl-4-methylthio-2-oxobutanoate + 7,8-Diaminononanoate | cytosol | 2.6.1.62 | 1157007.3.759.peg | -
biotin-carboxyl-carrier-protein:carbon-dioxide ligase (ADP-forming) | Holocarboxylase (biotin covalent bound to Lys residue of apoC) + ATP + Bicarbonate => ADP + Carboxybiotin-carboxyl-carrier protein + H+ + phosphate | cytosol | - | SWI_RS17430 and unknown gene and SWI_RS16820 and SWI_RS17435 | -
Biotin synthase | S-Adenosyl-L-methionine + Dethiobiotin + Sulfur => Biotin + 5-Deoxyadenosine + H+ + L-methionine | cytosol | 2.8.1.6 | 1157007.3.758.peg | -

Genes: 1157007.3.759.peg, SWI_RS17430, SWI_RS16820, SWI_RS17435, 1157007.3.758.peg